# Cardiolipin Biosynthesis CL(15:0/15:0/22:0/22:0) (SMP0204472)

Organism: Homo sapiens
Category: Metabolic

## Summary
Cardiolipin (CL) is an important component of the inner mitochondrial membrane where it constitutes about 20% of the total lipid composition. It is essential for the optimal function of numerous enzymes that are involved in mitochondrial energy metabolism (Wikipedia). Cardiolipin biosynthesis occurs mainly in the mitochondria, but there also exists an alternative synthesis route for CDP-diacylglycerol that takes place in the endoplasmic reticulum. This second route may supplement this pathway. All membrane-localized enzymes are coloured dark green in the image. First, dihydroxyacetone phosphate (or glycerone phosphate) from glycolysis is used by the cytosolic enzyme glycerol-3-phosphate dehydrogenase [NAD(+)] to synthesize sn-glycerol 3-phosphate. Second, the mitochondrial outer membrane enzyme glycerol-3-phosphate acyltransferase esterifies an acyl-group to the sn-1 position of sn-glycerol 3-phosphate to form 1-acyl-sn-glycerol 3-phosphate (lysophosphatidic acid or LPA). Third, the enzyme 1-acyl-sn-glycerol-3-phosphate acyltransferase converts LPA into phosphatidic acid (PA or 1,2-diacyl-sn-glycerol 3-phosphate) by esterifying an acyl-group to the sn-2 position of the glycerol backbone. PA is then transferred to the inner mitochondrial membrane to continue cardiolipin synthesis. Fourth, magnesium-dependent phosphatidate cytidylyltransferase catalyzes the conversion of PA into CDP-diacylglycerol. Fifth, CDP-diacylglycerol--glycerol-3-phosphate 3-phosphatidyltransferase synthesizes phosphatidylglycerophosphate (PGP). Sixth, phosphatidylglycerophosphatase and protein-tyrosine phosphatase dephosphorylates PGP to form phosphatidylglycerol (PG). Last, cardiolipin synthase catalyzes the synthesis of cardiolipin by transferring a phosphatidyl group from a second CDP-diacylglycerol to PG. It requires a divalent metal cation cofactor.

## Reactions among these elements
1. Dihydroxyacetone phosphate + NADH => Glycerol 3-phosphate + NAD; catalysed by Glycerol-3-phosphate dehydrogenase [NAD(+)], cytoplasmic (GPD1)
2. CDP-DG(15:0/15:0) + Glycerol 3-phosphate => PGP(15:0/15:0) + Cytidine monophosphate; catalysed by CDP-diacylglycerol--glycerol-3-phosphate 3-phosphatidyltransferase, mitochondrial
3. Pentadecanoyl-CoA + Glycerol 3-phosphate => Coenzyme A + LysoPA(15:0/0:0); catalysed by Glycerol-3-phosphate acyltransferase (GPAM), glycerol-3-phosphate acyltransferase
4. LysoPA(15:0/0:0) + Pentadecanoyl-CoA => Coenzyme A + PA(15:0/15:0); catalysed by 1-Acyl-sn-glycerol-3-phosphate acyltransferase epsilon

## Proteins
Glycerol-3-phosphate dehydrogenase [NAD(+)], cytoplasmic (GPD1, P21695); 1-Acyl-sn-glycerol-3-phosphate acyltransferase epsilon (AGPAT5, Q9NUQ2); Phosphatidate cytidylyltransferase 2 (CDS2, O95674); CDP-diacylglycerol--glycerol-3-phosphate 3-phosphatidyltransferase, mitochondrial (PGS1, Q32NB8); Phosphatidylglycerophosphatase and protein-tyrosine phosphatase 1 (PTPMT1, Q8WUK0); Cardiolipin synthase (CRLS1, Q9UJA2); Glycerol-3-phosphate acyltransferase

## Genes in the diagram
GPAM

## Metabolites
CDP-DG(15:0/15:0); CDP-DG(22:0/22:0); CL(15:0/15:0/22:0/22:0); Coenzyme A; Cytidine monophosphate; Cytidine triphosphate; Dihydroxyacetone phosphate; Glycerol 3-phosphate; Hydrogen Ion; LysoPA(15:0/0:0); NAD; NADH; PA(15:0/15:0); Pentadecanoyl-CoA; PG(16:0/16:0); PGP(15:0/15:0); Phosphate; Pyrophosphate; Water

## References
PMID 16678169, PMID 21173190, PMID 22409430, PMID 18238778, PMID 24549054, PMID 7772607, PMID 14702039, PMID 17974005